One subsystem of Path2Models BMID000000141680, a genome-scale metabolic model of Magnetospirillum magneticum (strain AMB-1 / ATCC 700264): 4 reactions and 2 genes.
The model assigns no subsystems; reactions are grouped by the KEGG pathway of their KEGG reaction, so a group may be only a fragment of its pathway. Arrows are two-way because the pipeline did not curate directions.

1. protein N6-(octanoyl)lysine:sulfur sulfurtransferase, EC 2.8.1.8
   2 5'-deoxyadenosine + 2 L-methionine zwitterion + a [lipoyl-carrier protein] N6-lipoyl-L-lysine <-> 2 S-adenosyl-L-methionine + Protein N6-(octanoyl)lysine + 2 a sulfur acceptor  (intracellular)
   Genes: amb2322

2. octanoyl-[acp]:protein N6-octanoyltransferase, EC 2.3.1.181
   apoprotein + octanoyl-[acyl-carrier protein] <-> Protein N6-(octanoyl)lysine + holo-[acyl-carrier protein]  (intracellular)
   Genes: amb0721

3. lipoyl-[acp]:protein N6-lipoyltransferase, EC 2.3.1.181
   holo-[acyl-carrier protein] + a [lipoyl-carrier protein] N6-lipoyl-L-lysine <-> Lipoyl-[acp] + apoprotein  (intracellular)
   Genes: amb0721

4. octanoyl-[acp]:sulfur sulfurtransferase, EC 2.8.1.8
   2 5'-deoxyadenosine + 2 L-methionine zwitterion + Lipoyl-[acp] <-> 2 S-adenosyl-L-methionine + 2 a sulfur acceptor + octanoyl-[acyl-carrier protein]  (intracellular)
   Genes: amb2322

Genes: amb2322, amb0721

Subsystem: Lipoic acid metabolism